Starch metabolism in Bacteroides propionicifaciens DSM 19291 JCM 14649
Subsystem of EMBL GEMs Bacteroides propionicifaciens DSM 19291 JCM 14649, a genome-scale metabolic model of Bacteroides propionicifaciens DSM 19291 JCM 14649. It holds 3 reactions and 2 genes.
The model file names no subsystems; reactions are grouped by the subsystem or pathway that their identifiers have in BiGG, VMH, KEGG or MetaCyc, so a group may be only a fragment of its pathway.

1. Starch hydrolysis by alpha-1,4-amylase and alpha-1,6 pullulanase
   499 H2O + Starch n=1200 repeat units (300 repeat units amylose, 900 repeat units amylopectin, corresponds to potatoe starch) -> 100 D-Glucose + 100 Maltose + 300 Maltotriose  (extracellular space)
   Genes: WP_018108236.1 and WP_018108250.1

2. Amylose hydrolysis by alpha-1,4-amylase
   199 H2O + Amylose (n=300 repeat units, alpha-1,4-glc) -> 100 D-Glucose + 100 Maltose  (extracellular space)
   Genes: WP_018108236.1

3. Pullulane hydrolysis by alpha-1,6 pullulanase and ?
   399 H2O + Pullulan (n=1200 repeat units, alpha-1,4 and alph-1,6 bounds) -> 400 Maltotriose  (extracellular space)
   Genes: WP_018108250.1

Genes: WP_018108236.1, WP_018108250.1